Squalene and cholesterol synthesis in Clostridium botulinum E3 str Alaska E43
Subsystem of AGORA2 Clostridium botulinum E3 str Alaska E43, a genome-scale metabolic model of Clostridium botulinum E3 str Alaska E43, version 2.01. It holds 4 reactions and 9 genes.

1. (2E,6E)-farnesyl-diphosphate diphosphate-lyase(alpha-farnesene-forming) (FDPDPL)
   Farnesyl diphosphate <-> alpha-Farnesene + Diphosphate  (cytosol)
   Genes: WP_012450049.1 or CLH_RS13915

2. Hydroxymethylglutaryl CoA synthase (HMGCOAS), EC 2.3.3.10
   Coenzyme A + proton + Hydroxymethylglutaryl-CoA <-> Acetoacetyl-CoA + Acetyl-CoA + Water  (cytosol)
   Genes: WP_003374309.1 or CLH_RS00540

3. Isopentenyl-Diphosphate D-Isomerase (IPDDI), EC 5.3.3.2
   Isopentenyl diphosphate <-> Dimethylallyl diphosphate  (cytosol)
   Genes: WP_012449670.1 or CLH_RS00195

4. Mevalonate Kinase (ATP) Cytosol (MEVK1c)
   ATP + (R)-mevalonate -> (R)-5-phosphonatomevalonate(3-) + ADP + proton  (cytosol)
   Genes: CLH_RS15580 or CLH_RS12970 or WP_012451683.1